One subsystem of AGORA2 Campylobacter coli 86119, a genome-scale metabolic model of Campylobacter coli 86119, version 2.01: 19 reactions and 8 genes.

reaction | equation | compartment | EC | gene rule | PMID
S-adenosylmethione:2-demthylmenaquinone methyltransferase (menaquinone 8) | 2-Demethylmenaquinone 8 + S-Adenosyl-L-methionine <=> S-Adenosyl-L-homocysteine + H+ + Menaquinone 8 | cytosol | - | 887289.3.304.peg | -
Chorismate dehydratase | chorismate => 3-[(1-Carboxyvinyl)oxy]benzoate + H2O | cytosol | - | 887289.3.681.peg | -
Aminodeoxyfutalosine synthase | 3-[(1-Carboxyvinyl)oxy]benzoate + S-Adenosyl-L-methionine + H2O => 6-Amino-6-deoxyfutalosine + Bicarbonate + L-methionine | cytosol | - | 887289.3.975.peg | -
Aminodeoxyfutalosine deaminase | 6-Amino-6-deoxyfutalosine + H2O => Futalosinate + Ammonium | cytosol | - | 887289.3.924.peg | -
Futalosine hydrolase | Futalosinate + H2O => Dehypoxanthine futalosinate + Hypoxanthine | cytosol | - | 887289.3.924.peg | -
Dehypoxanthine futalosine:S-adenosyl-L-methionine oxidoreductase (cyclizing) | S-Adenosyl-L-methionine + Dehypoxanthine futalosinate => Cyclic dehypoxanthine futalosine + 5-Deoxyadenosine + H+ + L-methionine | cytosol | - | 887289.3.1266.peg | -
1,4-dihydroxy-6-naphthoate synthase (predicted reaction) | Cyclic dehypoxanthine futalosine => 1,4-dihydroxy-6-naphthoate + D-Glyceraldehyde | cytosol | - | 887289.3.86.peg | -
1,4-dihydroxy-6-naphthoate octaprenyltransferase (predicted reaction) | 1,4-dihydroxy-6-naphthoate + H+ + all-trans-Octaprenyl diphosphate => 2-Demethylmenaquinol 8 + CO2 + Diphosphate | cytosol | - | 887289.3.900.peg or 887289.3.1191.peg | -
S-adenosylmethione:2-demthylmenaquinole methyltransferase (menaquinone 8) | 2-Demethylmenaquinol 8 + S-Adenosyl-L-methionine => S-Adenosyl-L-homocysteine + H+ + Menaquinol 8 | cytosol | 2.1.1.163 | - | -
Aminodeoxyfutalosine nucleosidase | 6-Amino-6-deoxyfutalosine + H2O => Adenine + Dehypoxanthine futalosinate + H+ | cytosol | - | 887289.3.924.peg | -
Chorismate pyruvate lyase | chorismate => 4-hydroxybenzoate + Pyruvate | cytosol | 4.1.3.40 | - | -
Hydroxybenzoate octaprenyltransferase | 4-hydroxybenzoate + all-trans-Octaprenyl diphosphate => 3-Octaprenyl-4-hydroxybenzoate + Diphosphate | cytosol | 2.5.1.39 | - | -
Octaprenyl-hydroxybenzoate decarboxylase | 3-Octaprenyl-4-hydroxybenzoate + H+ => 2-Octaprenylphenol + CO2 | cytosol | 4.1.1.- | - | -
2-Octaprenylphenol hydroxylase (anaerobic) | 2-Octaprenylphenol + 2 ATP + 3 H2O + NAD+ => 2-Octaprenyl-6-hydroxyphenol + 2 ADP + 3 H+ + NADH + 2 phosphate | cytosol | - | - | -
2-octaprenyl-6-hydroxyphenol methylase | 2-Octaprenyl-6-hydroxyphenol + S-Adenosyl-L-methionine => 2-Octaprenyl-6-methoxyphenol + S-Adenosyl-L-homocysteine + H+ | cytosol | 2.1.1.222, 2.1.1.64 | - | -
2-octaprenyl-6-methoxyphenol hydroxylase (anaerobic) | 2-Octaprenyl-6-methoxyphenol + 2 ATP + 3 H2O + NAD+ => 2-Octaprenyl-6-methoxy-1,4-benzoquinol + 2 ADP + 3 H+ + NADH + 2 phosphate | cytosol | 1.14.13.- | - | -
2-Octaprenyl-6-methoxy-benzoquinol methylase | 2-Octaprenyl-6-methoxy-1,4-benzoquinol + S-Adenosyl-L-methionine => 2-Octaprenyl-3-methyl-6-methoxy- 1,4-benzoquinol + S-Adenosyl-L-homocysteine + H+ | cytosol | 2.1.1.201 | - | -
2-Octaprenyl-3-methyl-6-methoxy-1,4-benzoquinol hydroxylase (anaerobic) | 2-Octaprenyl-3-methyl-6-methoxy- 1,4-benzoquinol + 2 ATP + 3 H2O + NAD+ => 2-Octaprenyl-3-methyl-5-hydroxy-6-methoxy-1,4-benzoquinol + 2 ADP + 3 H+ + NADH + 2 phosphate | cytosol | 1.14.13.- | - | -
3-Dimethylubiquinonol 3-methyltransferase | 2-Octaprenyl-3-methyl-5-hydroxy-6-methoxy-1,4-benzoquinol + S-Adenosyl-L-methionine => S-Adenosyl-L-homocysteine + H+ + Ubiquinol-8 | cytosol | 2.1.1.64 | - | -

Genes: 887289.3.924.peg, 887289.3.975.peg, 887289.3.304.peg, 887289.3.681.peg, 887289.3.900.peg, 887289.3.1191.peg, 887289.3.86.peg, 887289.3.1266.peg

Subsystem: Ubiquinone and other terpenoid-quinone biosynthesis